# Cardiolipin Biosynthesis CL(18:1(9Z)/18:3(6Z,9Z,12Z)/20:3(5Z,8Z,11Z)/20:3(5Z,8Z,11Z)) (SMP0084933, PW085951)

Organism: Caenorhabditis elegans
Category: Metabolic

## Description
Cardiolipin (CL) is an important component of the inner mitochondrial membrane where it constitutes about 20% of the total lipid composition. It is essential for the optimal function of numerous enzymes that are involved in mitochondrial energy metabolism (Wikipedia). Cardiolipin biosynthesis occurs mainly in the mitochondria, but there also exists an alternative synthesis route for CDP-diacylglycerol that takes place in the endoplasmic reticulum. This second route may supplement this pathway. All membrane-localized enzymes are coloured dark green in the image. First, dihydroxyacetone phosphate (or glycerone phosphate) from glycolysis is used by the cytosolic enzyme glycerol-3-phosphate dehydrogenase [NAD(+)] to synthesize sn-glycerol 3-phosphate. Second, the mitochondrial outer membrane enzyme glycerol-3-phosphate acyltransferase esterifies an acyl-group to the sn-1 position of sn-glycerol 3-phosphate to form 1-acyl-sn-glycerol 3-phosphate (lysophosphatidic acid or LPA). Third, the enzyme 1-acyl-sn-glycerol-3-phosphate acyltransferase converts LPA into phosphatidic acid (PA or 1,2-diacyl-sn-glycerol 3-phosphate) by esterifying an acyl-group to the sn-2 position of the glycerol backbone. PA is then transferred to the inner mitochondrial membrane to continue cardiolipin synthesis. Fourth, magnesium-dependent phosphatidate cytidylyltransferase catalyzes the conversion of PA into CDP-diacylglycerol. Fifth, CDP-diacylglycerol--glycerol-3-phosphate 3-phosphatidyltransferase synthesizes phosphatidylglycerophosphate (PGP). Sixth, phosphatidylglycerophosphatase and protein-tyrosine phosphatase dephosphorylates PGP to form phosphatidylglycerol (PG). Last, cardiolipin synthase catalyzes the synthesis of cardiolipin by transferring a phosphatidyl group from a second CDP-diacylglycerol to PG.

## Reactions
1. NADH + Dihydroxyacetone phosphate + Hydrogen Ion => NAD + Glycerol 3-phosphate; catalysed by Glycerol-3-phosphate dehydrogenase [NAD(+)], cytoplasmic (gpdh-2)
2. Oleoyl-CoA + Glycerol 3-phosphate => Coenzyme A + LPA(18:1(9Z)/0:0); catalysed by Probable glycerol-3-phosphate acyltransferase, mitochondrial (acl-6)
3. LPA(18:1(9Z)/0:0) + gamma-Linolenoyl-CoA => Coenzyme A + PA(18:1(9Z)/18:3(6Z,9Z,12Z)); catalysed by Putative 1-acyl-sn-glycerol-3-phosphate acyltransferase acl-1 (acl-1)
4. Transport: PA(18:1(9Z)/18:3(6Z,9Z,12Z)) [Mitochondrial Outer Membrane] => PA(18:1(9Z)/18:3(6Z,9Z,12Z)) [Mitochondrial Inner Membrane]
5. Cytidine triphosphate + PA(18:1(9Z)/18:3(6Z,9Z,12Z)) => CDP-DG(18:1(9Z)/18:3(6Z,9Z,12Z)) + Pyrophosphate; catalysed by Phosphatidate cytidylyltransferase (cdgs-1); EC 2.7.7.41
6. CDP-DG(18:1(9Z)/18:3(6Z,9Z,12Z)) + Glycerol 3-phosphate => Cytidine monophosphate + PGP(18:1(9Z)/18:3(6Z,9Z,12Z)); catalysed by CDP-diacylglycerol--glycerol-3-phosphate 3-phosphatidyltransferase (pgs-1); EC 2.7.8.5
7. Water + PGP(18:1(9Z)/18:3(6Z,9Z,12Z)) => PG(18:1(9Z)/18:3(6Z,9Z,12Z)) + Phosphate; catalysed by Uncharacterized protein (F13D11.3)
8. PG(18:1(9Z)/18:3(6Z,9Z,12Z)) + CDP-DG(20:3(5Z,8Z,11Z)/20:3(5Z,8Z,11Z)) => Cytidine monophosphate + CL(18:1(9Z)/18:3(6Z,9Z,12Z)/20:3(5Z,8Z,11Z)/20:3(5Z,8Z,11Z)); catalysed by Probable cardiolipin synthase (CMP-forming) (crls-1)

## Linked pathways
Glycolysis via Dihydroxyacetone phosphate

## Proteins
Probable glycerol-3-phosphate dehydrogenase 2 (gpdh-2, P34517); Probable cardiolipin synthase (CMP-forming) (crls-1, O01916); Uncharacterized protein (F13D11.3, Q19388); CDP-diacylglycerol--glycerol-3-phosphate 3-phosphatidyltransferase (pgs-1, Q9BL79); Phosphatidate cytidylyltransferase (cdgs-1, P53439); Putative 1-acyl-sn-glycerol-3-phosphate acyltransferase acl-1 (acl-1, Q93841); Probable glycerol-3-phosphate acyltransferase, mitochondrial (acl-6, Q22949)

## Metabolites
CDP-DG(18:1(9Z)/18:3(6Z,9Z,12Z)); CDP-DG(20:3(5Z,8Z,11Z)/20:3(5Z,8Z,11Z)); CL(18:1(9Z)/18:3(6Z,9Z,12Z)/20:3(5Z,8Z,11Z)/20:3(5Z,8Z,11Z)); Coenzyme A; Cytidine monophosphate; Cytidine triphosphate; Dihydroxyacetone phosphate; Glycerol 3-phosphate; Hydrogen Ion; LPA(18:1(9Z)/0:0); NAD; NADH; Oleoyl-CoA; PA(18:1(9Z)/18:3(6Z,9Z,12Z)); PG(18:1(9Z)/18:3(6Z,9Z,12Z)); PGP(18:1(9Z)/18:3(6Z,9Z,12Z)); Phosphate; Pyrophosphate; Water; gamma-Linolenoyl-CoA